One subsystem of EMBL GEMs Anaerococcus lactolyticus ATCC 51172, a genome-scale metabolic model of Anaerococcus lactolyticus ATCC 51172: 88 reactions and 12 genes.
The model file names no subsystems; reactions are grouped by the subsystem or pathway that their identifiers have in BiGG, VMH, KEGG or MetaCyc, so a group may be only a fragment of its pathway.

reaction | equation | compartment | EC | gene rule | PMID
2-acyl-glycerophospho-ethanolamine acyltransferase (n-C14:0) | 2-Acyl-sn-glycero-3-phosphoethanolamine (n-C14:0) + ATP + Tetradecanoate (n-C14:0) -> AMP + Phosphatidylethanolamine (ditetradecanoyl, n-C14:0) + Diphosphate | cytosol | - | - | -
Acyl-(acyl carrier protein):phosphate acyltransferase (C14:1) | H+ + Phosphate + Cis-tetradec-7-enoyl-[acyl-carrier protein] (n-C14:1) -> Acyl carrier protein + Tetradecanoyl-phosphate (n-C14:1) | cytosol | - | - | -
Acylphosphatase (C14:1) | H2O + Tetradecanoyl-phosphate (n-C14:1) -> 2 H+ + Phosphate + Tetradecenoate (n-C14:1) | cytosol | - | WP_004827533.1 | -
2-acyl-glycerophospho-ethanolamine acyltransferase (n-C14:1) | 2-Acyl-sn-glycero-3-phosphoethanolamine (n-C14:1) + ATP + Tetradecenoate (n-C14:1) -> AMP + Phosphatidylethanolamine (ditetradec-7-enoyl, n-C14:1) + Diphosphate | cytosol | - | - | -
2-acyl-glycerophospho-glycerol acyltransferase (n-C14:1) | 2-Acyl-sn-glycero-3-phosphoglycerol (n-C14:1) + ATP + Tetradecenoate (n-C14:1) -> AMP + Phosphatidylglycerol (ditetradec-7-enoyl, n-C14:1) + Diphosphate | cytosol | - | - | -
Acyl-(acyl carrier protein):phosphate acyltransferase (C16:1) | H+ + Cis-hexadec-9-enoyl-[acyl-carrier protein] (n-C16:1) + Phosphate -> Acyl carrier protein + Hexadecanoyl-phosphate (n-C16:1) | cytosol | - | - | -
Acylphosphatase (C16:1) | H2O + Hexadecanoyl-phosphate (n-C16:1) -> 2 H+ + Hexadecenoate (n-C16:1) + Phosphate | cytosol | - | WP_004827533.1 | -
Diacylglycerol kinase (n-C12:0) | 1,2-Diacyl-sn-glycerol (didodecanoyl, n-C12:0) + ATP -> ADP + H+ + 1,2-didodecanoyl-sn-glycerol 3-phosphate | cytosol | - | WP_004826814.1 | -
CDP-diacylglycerol synthetase (n-C12:0) | CTP + H+ + 1,2-didodecanoyl-sn-glycerol 3-phosphate -> CDP-1,2-didodecanoylglycerol + Diphosphate | cytosol | 2.7.7.41 | WP_004828433.1 or WP_004828466.1 | -
Phosphatidylglycerol synthase (n-C12:0) | CDP-1,2-didodecanoylglycerol + Glycerol 3-phosphate -> CMP + H+ + Phosphatidylglycerophosphate (didodecanoyl, n-C12:0) | cytosol | 2.7.8.5 | WP_004828489.1 | -
Phosphatidylglycerol phosphate phosphatase (n-C14:0) | H2O + Phosphatidylglycerophosphate (didodecanoyl, n-C12:0) -> Phosphatidylglycerol (didodecanoyl, n-C12:0) + Phosphate | cytosol | 3.1.3.27 | - | -
Diacylglycerol kinase (n-C14:0) | 1,2-Diacyl-sn-glycerol (ditetradecanoyl, n-C14:0) + ATP -> ADP + H+ + 1,2-ditetradecanoyl-sn-glycerol 3-phosphate | cytosol | - | WP_004826814.1 | -
CDP-diacylglycerol synthetase (n-C14:0) | CTP + H+ + 1,2-ditetradecanoyl-sn-glycerol 3-phosphate -> CDP-1,2-ditetradecanoylglycerol + Diphosphate | cytosol | 2.7.7.41 | WP_004828433.1 or WP_004828466.1 | -
Phosphatidylglycerol synthase (n-C14:0) | CDP-1,2-ditetradecanoylglycerol + Glycerol 3-phosphate -> CMP + H+ + Phosphatidylglycerophosphate (ditetradecanoyl, n-C14:0) | cytosol | - | WP_004828489.1 | -
Phosphatidylglycerol phosphate phosphatase (n-C14:0) | H2O + Phosphatidylglycerophosphate (ditetradecanoyl, n-C14:0) -> Phosphatidylglycerol (ditetradecanoyl, n-C14:0) + Phosphate | cytosol | - | - | -
Diacylglycerol kinase (n-C16:0) | 1,2-Diacyl-sn-glycerol (dihexadecanoyl, n-C16:0) + ATP -> ADP + H+ + 1,2-dihexadecanoyl-sn-glycerol 3-phosphate | cytosol | 2.7.1.107 | WP_004826814.1 | -
CDP-diacylglycerol synthetase (n-C16:0) | CTP + H+ + 1,2-dihexadecanoyl-sn-glycerol 3-phosphate -> CDP-1,2-dihexadecanoylglycerol + Diphosphate | cytosol | 2.7.7.41 | WP_004828433.1 or WP_004828466.1 | -
Phosphatidylglycerol synthase (n-C16:0) | CDP-1,2-dihexadecanoylglycerol + Glycerol 3-phosphate -> CMP + H+ + Phosphatidylglycerophosphate (dihexadecanoyl, n-C16:0) | cytosol | 2.7.8.5 | WP_004828489.1 | -
Phosphatidylglycerol phosphate phosphatase (n-C16:0) | H2O + Phosphatidylglycerophosphate (dihexadecanoyl, n-C16:0) -> Phosphatidylglycerol (dihexadecanoyl, n-C16:0) + Phosphate | cytosol | 3.1.3.27 | - | -
Phosphatidylserine syntase (n-C16:0) | CDP-1,2-dihexadecanoylglycerol + L-Serine -> CMP + H+ + Phosphatidylserine (dihexadecanoyl, n-C16:0) | cytosol | 2.7.8.8 | - | -
Phosphatidylserine decarboxylase (n-C16:0) | H+ + Phosphatidylserine (dihexadecanoyl, n-C16:0) -> CO2 + Phosphatidylethanolamine (dihexadecanoyl, n-C16:0) | cytosol | 4.1.1.65 | - | -
Diacylglycerol kinase (n-C16:1) | 1,2-Diacyl-sn-glycerol (dihexadec-9-enoyl, n-C16:1) + ATP -> ADP + H+ + 1,2-dihexadec-9-enoyl-sn-glycerol 3-phosphate | cytosol | - | WP_004826814.1 | -
CDP-diacylglycerol synthetase (n-C16:1) | CTP + H+ + 1,2-dihexadec-9-enoyl-sn-glycerol 3-phosphate -> CDP-1,2-dihexadec-9-enoylglycerol + Diphosphate | cytosol | 2.7.7.41 | WP_004828433.1 or WP_004828466.1 | -
Phosphatidylglycerol synthase (n-C16:1) | CDP-1,2-dihexadec-9-enoylglycerol + Glycerol 3-phosphate -> CMP + H+ + Phosphatidylglycerophosphate (dihexadec-9-enoyl, n-C16:1) | cytosol | 2.7.8.5 | WP_004828489.1 | -
Phosphatidylglycerol phosphate phosphatase (n-C16:1) | H2O + Phosphatidylglycerophosphate (dihexadec-9-enoyl, n-C16:1) -> Phosphatidylglycerol (dihexadec-9-enoyl, n-C16:1) + Phosphate | cytosol | 3.1.3.27 | - | -
Phosphatidylserine syntase (n-C16:1) | CDP-1,2-dihexadec-9-enoylglycerol + L-Serine -> CMP + H+ + Phosphatidylserine (dihexadec-9-enoyl, n-C16:1) | cytosol | 2.7.8.8 | - | -
Phosphatidylserine decarboxylase (n-C16:1) | H+ + Phosphatidylserine (dihexadec-9-enoyl, n-C16:1) -> CO2 + Phosphatidylethanolamine (dihexadec-9enoyl, n-C16:1) | cytosol | 4.1.1.65 | - | -
Diacylglycerol kinase (n-C18:0) | 1,2-Diacyl-sn-glycerol (dioctadecanoyl, n-C18:0) + ATP -> ADP + H+ + 1,2-dioctadecanoyl-sn-glycerol 3-phosphate | cytosol | - | WP_004826814.1 | -
CDP-diacylglycerol synthetase (n-C18:0) | CTP + H+ + 1,2-dioctadecanoyl-sn-glycerol 3-phosphate -> CDP-1,2-dioctadecanoylglycerol + Diphosphate | cytosol | 2.7.7.41 | WP_004828433.1 or WP_004828466.1 | -
Phosphatidylglycerol synthase (n-C18:0) | CDP-1,2-dioctadecanoylglycerol + Glycerol 3-phosphate -> CMP + H+ + Phosphatidylglycerophosphate (dioctadecanoyl, n-C18:0) | cytosol | 2.7.8.5 | WP_004828489.1 | -
Phosphatidylglycerol phosphate phosphatase (n-C18:0) | H2O + Phosphatidylglycerophosphate (dioctadecanoyl, n-C18:0) -> Phosphatidylglycerol (dioctadecanoyl, n-C18:0) + Phosphate | cytosol | 3.1.3.27 | - | -
Phosphatidylserine syntase (n-C18:0) | CDP-1,2-dioctadecanoylglycerol + L-Serine -> CMP + H+ + Phosphatidylserine (dioctadecanoyl, n-C18:0) | cytosol | 2.7.8.8 | - | -
Phosphatidylserine decarboxylase (n-C18:0) | H+ + Phosphatidylserine (dioctadecanoyl, n-C18:0) -> CO2 + Phosphatidylethanolamine (dioctadecanoyl, n-C18:0) | cytosol | 4.1.1.65 | - | -
Diacylglycerol kinase (n-C18:1) | 1,2-Diacyl-sn-glycerol (dioctadec-11-enoyl, n-C18:1) + ATP -> ADP + H+ + 1,2-dioctadec-11-enoyl-sn-glycerol 3-phosphate | cytosol | - | WP_004826814.1 | -
CDP-diacylglycerol synthetase (n-C18:1) | CTP + H+ + 1,2-dioctadec-11-enoyl-sn-glycerol 3-phosphate -> CDP-1,2-dioctadec-11-enoylglycerol + Diphosphate | cytosol | 2.7.7.41 | WP_004828433.1 or WP_004828466.1 | -
Phosphatidylglycerol synthase (n-C18:1) | CDP-1,2-dioctadec-11-enoylglycerol + Glycerol 3-phosphate -> CMP + H+ + Phosphatidylglycerophosphate (dioctadec-11-enoyl, n-C18:1) | cytosol | 2.7.8.5 | WP_004828489.1 | -
Phosphatidylglycerol phosphate phosphatase (n-C18:1) | H2O + Phosphatidylglycerophosphate (dioctadec-11-enoyl, n-C18:1) -> Phosphatidylglycerol (dioctadec-11-enoyl, n-C18:1) + Phosphate | cytosol | 3.1.3.27 | - | -
Phosphatidylserine syntase (n-C18:1) | CDP-1,2-dioctadec-11-enoylglycerol + L-Serine -> CMP + H+ + Phosphatidylserine (dioctadec-11-enoyl, n-C18:1) | cytosol | 2.7.8.8 | - | -
Phosphatidylserine decarboxylase (n-C18:1) | H+ + Phosphatidylserine (dioctadec-11-enoyl, n-C18:1) -> CO2 + Phosphatidylethanolamine (dioctadec-11-enoyl, n-C18:1) | cytosol | 4.1.1.65 | - | -
Lysophospholipase L2 (2-acylglycerophosphoethanolamine, n-C16:0) | 2-Acyl-sn-glycero-3-phosphoethanolamine (n-C16:0) + H2O -> Sn-Glycero-3-phosphoethanolamine + H+ + Hexadecanoate (n-C16:0) | cytosol | 3.1.1.5 | WP_004828745.1 | -
Glycerophosphodiester phosphodiesterase (Glycerophosphoethanolamine) | Sn-Glycero-3-phosphoethanolamine + H2O -> Ethanolamine + Glycerol 3-phosphate + H+ | cytosol | 3.1.4.46 | WP_004827216.1 | -
Glycerol-3-phosphate acyltransferase (C12:0) | Dodecanoyl-ACP (n-C12:0ACP) + Glycerol 3-phosphate -> 1-dodecanoyl-sn-glycerol 3-phosphate + Acyl carrier protein | cytosol | 2.3.1.15 | WP_004830022.1 | -
1-tetradecanoyl-sn-glycerol 3-phosphate O-acyltransferase (n-C12:0) | 1-dodecanoyl-sn-glycerol 3-phosphate + Dodecanoyl-ACP (n-C12:0ACP) -> Acyl carrier protein + 1,2-didodecanoyl-sn-glycerol 3-phosphate | cytosol | 2.3.1.51 | - | -
Glycerol-3-phosphate acyltransferase (C16:0) | Glycerol 3-phosphate + Palmitoyl-ACP (n-C16:0ACP) -> 1-hexadecanoyl-sn-glycerol 3-phosphate + Acyl carrier protein | cytosol | 2.3.1.15 | WP_004827465.1 or WP_004830022.1 | -
1-hexadecanoyl-sn-glycerol 3-phosphate O-acyltransferase (n-C16:0) | 1-hexadecanoyl-sn-glycerol 3-phosphate + Palmitoyl-ACP (n-C16:0ACP) -> Acyl carrier protein + 1,2-dihexadecanoyl-sn-glycerol 3-phosphate | cytosol | 2.3.1.51 | WP_039931132.1 | -
Glycerol-3-phosphate acyltransferase (C16:1) | Glycerol 3-phosphate + Cis-hexadec-9-enoyl-[acyl-carrier protein] (n-C16:1) -> 1-hexadec-9-enoyl-sn-glycerol 3-phosphate + Acyl carrier protein | cytosol | 2.3.1.15 | WP_004827465.1 or WP_004830022.1 | -
1-hexadec-7-enoyl-sn-glycerol 3-phosphate O-acyltransferase (n-C16:1) | 1-hexadec-9-enoyl-sn-glycerol 3-phosphate + Cis-hexadec-9-enoyl-[acyl-carrier protein] (n-C16:1) -> Acyl carrier protein + 1,2-dihexadec-9-enoyl-sn-glycerol 3-phosphate | cytosol | 2.3.1.51 | WP_039931132.1 | -
Glycerol-3-phosphate acyltransferase (C18:0) | Glycerol 3-phosphate + Octadecanoyl-ACP (n-C18:0ACP) -> 1-octadecanoyl-sn-glycerol 3-phosphate + Acyl carrier protein | cytosol | 2.3.1.15 | WP_004827465.1 or WP_004830022.1 | -
1-octadecanoyl-sn-glycerol 3-phosphate O-acyltransferase (n-C18:0) | 1-octadecanoyl-sn-glycerol 3-phosphate + Octadecanoyl-ACP (n-C18:0ACP) -> Acyl carrier protein + 1,2-dioctadecanoyl-sn-glycerol 3-phosphate | cytosol | 2.3.1.51 | WP_039931132.1 | -
Glycerol-3-phosphate acyltransferase (C18:1) | Glycerol 3-phosphate + Cis-octadec-11-enoyl-[acyl-carrier protein] (n-C18:1) -> 1-octadec-11-enoyl-sn-glycerol 3-phosphate + Acyl carrier protein | cytosol | 2.3.1.15 | WP_004827465.1 or WP_004830022.1 | -
1-octadec-7-enoyl-sn-glycerol 3-phosphate O-acyltransferase (n-C18:1) | 1-octadec-11-enoyl-sn-glycerol 3-phosphate + Cis-octadec-11-enoyl-[acyl-carrier protein] (n-C18:1) -> Acyl carrier protein + 1,2-dioctadec-11-enoyl-sn-glycerol 3-phosphate | cytosol | 2.3.1.51 | WP_039931132.1 | -
Glycerol-3-phosphate dehydrogenase (NAD) | Glycerol 3-phosphate + NAD+ <-> Dihydroxyacetone phosphate + H+ + NADH | cytosol | 1.1.1.94 | WP_004827466.1 or WP_004827974.1 | -
Lysophospholipase L2 (2-acylglycerophosphoethanolamine, n-C16:1) | 2-Acyl-sn-glycero-3-phosphoethanolamine (n-C16:1) + H2O -> Sn-Glycero-3-phosphoethanolamine + H+ + Hexadecenoate (n-C16:1) | cytosol | - | - | -
Lysophospholipase L2 (2-acylglycerophosphoethanolamine, n-C18:0) | 2-Acyl-sn-glycero-3-phosphoethanolamine (n-C18:0) + H2O -> Sn-Glycero-3-phosphoethanolamine + H+ + Octadecanoate (n-C18:0) | cytosol | 3.1.1.5 | WP_004828745.1 | -
Lysophospholipase L2 (2-acylglycerophosphoethanolamine, n-C18:1) | 2-Acyl-sn-glycero-3-phosphoethanolamine (n-C18:1) + H2O -> Sn-Glycero-3-phosphoethanolamine + H+ + Octadecenoate (n-C18:1) | cytosol | - | - | -
Lysophospholipase L2 (2-acylglycerophosphoglycerol, n-C12:0) | 2-Acyl-sn-glycero-3-phosphoglycerol (n-C12:0) + H2O -> Dodecanoate (n-C12:0) + Glycerophosphoglycerol + H+ | cytosol | - | - | -
2-acyl-glycerophospho-ethanolamine acyltransferase (n-C12:0) | 2-Acyl-sn-glycero-3-phosphoethanolamine (n-C12:0) + ATP + Dodecanoate (n-C12:0) -> AMP + Phosphatidylethanolamine (didodecanoyl, n-C12:0) + Diphosphate | cytosol | - | - | -
Glycerophosphodiester phosphodiesterase (Glycerophosphoglycerol) | Glycerophosphoglycerol + H2O -> Glycerol + Glycerol 3-phosphate + H+ | cytosol | 3.1.4.46 | WP_004827216.1 | -
Phosphatidate phosphatase (periplasmic, n-C12:0) | H2O + 1,2-didodecanoyl-sn-glycerol 3-phosphate -> 1,2-Diacyl-sn-glycerol (didodecanoyl, n-C12:0) + Phosphate | periplasm | - | - | -
Phosphatidylglycerol phosphate phosphatase (periplasm, n-C14:0) | H2O + Phosphatidylglycerophosphate (ditetradecanoyl, n-C14:0) -> Phosphatidylglycerol (ditetradecanoyl, n-C14:0) + Phosphate | periplasm | - | - | -
Cardiolipin synthase (periplasmic, n-C14:0) | 2 Phosphatidylglycerol (ditetradecanoyl, n-C14:0) <-> Cardiolipin (tetratetradecanoyl, n-C14:0) + Glycerol | periplasm | - | - | -
Cardiolipin hydrolase (periplasm, n-C14:0) | Cardiolipin (tetratetradecanoyl, n-C14:0) + H2O -> H+ + 1,2-ditetradecanoyl-sn-glycerol 3-phosphate + Phosphatidylglycerol (ditetradecanoyl, n-C14:0) | periplasm | - | - | -
Phosphatidate phosphatase (periplasmic, n-C14:0) | H2O + 1,2-ditetradecanoyl-sn-glycerol 3-phosphate -> 1,2-Diacyl-sn-glycerol (ditetradecanoyl, n-C14:0) + Phosphate | periplasm | - | - | -
Cardiolipin synthase (periplasmic, n-C16:0) | 2 Phosphatidylglycerol (dihexadecanoyl, n-C16:0) <-> Cardiolipin (tetrahexadecanoyl, n-C16:0) + Glycerol | periplasm | - | - | -
Cardiolipin hydrolase (periplasm, n-C16:0) | Cardiolipin (tetrahexadecanoyl, n-C16:0) + H2O -> H+ + 1,2-dihexadecanoyl-sn-glycerol 3-phosphate + Phosphatidylglycerol (dihexadecanoyl, n-C16:0) | periplasm | - | - | -
Phosphatidate phosphatase (periplasmic, n-C16:0) | H2O + 1,2-dihexadecanoyl-sn-glycerol 3-phosphate -> 1,2-Diacyl-sn-glycerol (dihexadecanoyl, n-C16:0) + Phosphate | periplasm | 3.1.3.4 | - | -
Cardiolipin synthase (periplasmic, n-C16:1) | 2 Phosphatidylglycerol (dihexadec-9-enoyl, n-C16:1) <-> Cardiolipin (tetrahexadec-9-enoyl, n-C16:1) + Glycerol | periplasm | - | - | -
Cardiolipin hydrolase (periplasm, n-C16:1) | Cardiolipin (tetrahexadec-9-enoyl, n-C16:1) + H2O -> H+ + 1,2-dihexadec-9-enoyl-sn-glycerol 3-phosphate + Phosphatidylglycerol (dihexadec-9-enoyl, n-C16:1) | periplasm | - | - | -
Phosphatidate phosphatase (periplasmic, n-C16:1) | H2O + 1,2-dihexadec-9-enoyl-sn-glycerol 3-phosphate -> 1,2-Diacyl-sn-glycerol (dihexadec-9-enoyl, n-C16:1) + Phosphate | periplasm | - | - | -
Cardiolipin synthase (periplasmic, n-C18:0) | 2 Phosphatidylglycerol (dioctadecanoyl, n-C18:0) <-> Cardiolipin (tetraoctadecanoyl, n-C18:0) + Glycerol | periplasm | - | - | -
Cardiolipin hydrolase (periplasm, n-C18:0) | Cardiolipin (tetraoctadecanoyl, n-C18:0) + H2O -> H+ + 1,2-dioctadecanoyl-sn-glycerol 3-phosphate + Phosphatidylglycerol (dioctadecanoyl, n-C18:0) | periplasm | - | - | -
Phosphatidate phosphatase (periplasmic, n-C18:0) | H2O + 1,2-dioctadecanoyl-sn-glycerol 3-phosphate -> 1,2-Diacyl-sn-glycerol (dioctadecanoyl, n-C18:0) + Phosphate | periplasm | - | - | -
Cardiolipin synthase (periplasmic, n-C18:1) | 2 Phosphatidylglycerol (dioctadec-11-enoyl, n-C18:1) <-> Cardiolipin (tetraoctadec-11-enoyl, n-C18:1) + Glycerol | periplasm | - | - | -
Cardiolipin hydrolase (periplasm, n-C18:1) | Cardiolipin (tetraoctadec-11-enoyl, n-C18:1) + H2O -> H+ + 1,2-dioctadec-11-enoyl-sn-glycerol 3-phosphate + Phosphatidylglycerol (dioctadec-11-enoyl, n-C18:1) | periplasm | - | - | -
Phosphatidate phosphatase (periplasmic, n-C18:1) | H2O + 1,2-dioctadec-11-enoyl-sn-glycerol 3-phosphate -> 1,2-Diacyl-sn-glycerol (dioctadec-11-enoyl, n-C18:1) + Phosphate | periplasm | - | - | -
Phosphatidylglycerol phosphate phosphatase (periplasm, n-C16:0) | H2O + Phosphatidylglycerophosphate (dihexadecanoyl, n-C16:0) -> Phosphatidylglycerol (dihexadecanoyl, n-C16:0) + Phosphate | periplasm | 3.1.3.27 | - | -
Phosphatidylglycerol phosphate phosphatase (periplasm, n-C16:1) | H2O + Phosphatidylglycerophosphate (dihexadec-9-enoyl, n-C16:1) -> Phosphatidylglycerol (dihexadec-9-enoyl, n-C16:1) + Phosphate | periplasm | 3.1.3.27 | - | -
Phosphatidylglycerol phosphate phosphatase (periplasm, n-C18:1) | H2O + Phosphatidylglycerophosphate (dioctadec-11-enoyl, n-C18:1) -> Phosphatidylglycerol (dioctadec-11-enoyl, n-C18:1) + Phosphate | periplasm | 3.1.3.27 | - | -
Phospholipase A1 (phosphatidylethanolamine, n-C12:0) (periplasm) | H2O + Phosphatidylethanolamine (didodecanoyl, n-C12:0) -> 2-Acyl-sn-glycero-3-phosphoethanolamine (n-C12:0) + Dodecanoate (n-C12:0) + H+ | periplasm | - | - | -
Phospholipase A1 (phosphatidylethanolamine, n-C14:0) (periplasm) | H2O + Phosphatidylethanolamine (ditetradecanoyl, n-C14:0) -> 2-Acyl-sn-glycero-3-phosphoethanolamine (n-C14:0) + H+ + Tetradecanoate (n-C14:0) | periplasm | - | - | -
Phospholipase A1 (phosphatidylethanolamine, n-C14:1) (periplasm) | H2O + Phosphatidylethanolamine (ditetradec-7-enoyl, n-C14:1) -> 2-Acyl-sn-glycero-3-phosphoethanolamine (n-C14:1) + H+ + Tetradecenoate (n-C14:1) | periplasm | - | - | -
Phospholipase A1 (phosphatidylethanolamine, n-C16:0) (periplasm) | H2O + Phosphatidylethanolamine (dihexadecanoyl, n-C16:0) -> 2-Acyl-sn-glycero-3-phosphoethanolamine (n-C16:0) + H+ + Hexadecanoate (n-C16:0) | periplasm | 3.1.1.32 | - | -
Phospholipase A1 (phosphatidylethanolamine, n-C16:1) (periplasm) | H2O + Phosphatidylethanolamine (dihexadec-9enoyl, n-C16:1) -> 2-Acyl-sn-glycero-3-phosphoethanolamine (n-C16:1) + H+ + Hexadecenoate (n-C16:1) | periplasm | - | - | -
Phospholipase A1 (phosphatidylethanolamine, n-C18:0) (periplasm) | H2O + Phosphatidylethanolamine (dioctadecanoyl, n-C18:0) -> 2-Acyl-sn-glycero-3-phosphoethanolamine (n-C18:0) + H+ + Octadecanoate (n-C18:0) | periplasm | 3.1.1.32 | - | -
Phospholipase A1 (phosphatidylethanolamine, n-C18:1) (periplasm) | H2O + Phosphatidylethanolamine (dioctadec-11-enoyl, n-C18:1) -> 2-Acyl-sn-glycero-3-phosphoethanolamine (n-C18:1) + H+ + Octadecenoate (n-C18:1) | periplasm | - | - | -
Phospholipase A1 (phosphatidylglycerol, n-C12:0) (periplasm) | H2O + Phosphatidylglycerol (didodecanoyl, n-C12:0) -> 2-Acyl-sn-glycero-3-phosphoglycerol (n-C12:0) + Dodecanoate (n-C12:0) + H+ | periplasm | - | - | -
Phospholipase A1 (phosphatidylglycerol, n-C14:1) (periplasm) | H2O + Phosphatidylglycerol (ditetradec-7-enoyl, n-C14:1) -> 2-Acyl-sn-glycero-3-phosphoglycerol (n-C14:1) + H+ + Tetradecenoate (n-C14:1) | periplasm | - | - | -
Sulfite reductase | 5 H+ + 3 NADH + Sulfite -> 3 H2O + Hydrogen sulfide + 3 NAD+ | cytosol | - | - | -

Genes: WP_039931132.1, WP_004827533.1, WP_004826814.1, WP_004828433.1, WP_004828466.1, WP_004830022.1, WP_004827465.1, WP_004827466.1, WP_004827974.1, WP_004827216.1, WP_004828745.1, WP_004828489.1

Subsystem: Glycerophospholipid metabolism